One subsystem of Path2Models BMID000000140643, a genome-scale metabolic model of Terriglobus saanensis (strain ATCC BAA-1853 / DSM 23119 / SP1PR4): 3 reactions and 2 genes.
The model assigns no subsystems; reactions are grouped by the KEGG pathway of their KEGG reaction, so a group may be only a fragment of its pathway. Arrows are two-way because the pipeline did not curate directions.

1. retinol:NAD+ oxidoreductase, EC 1.1.1.1, 1.1.1.105
   H(+) + NADH(2-) + retinal <=> all-trans-retinol + NAD(+)  (intracellular)
   Genes: AciPR4_1211

2. retinol: NADP+ oxidoreductase, EC 1.1.1.-, 1.1.1.105, 1.1.1.300
   H(+) + retinal + NADPH <=> all-trans-retinol + NADP(+)  (intracellular)
   Genes: AciPR4_1211

3. retinyl-palmitate palmitohydrolase, EC 3.1.1.-, 3.1.1.1, 3.1.1.13, 3.1.1.21, 3.1.1.3, 3.1.1.64
   H2O + all-trans-retinyl palmitate <=> H(+) + palmitate + all-trans-retinol  (intracellular)
   Genes: MetaCyc_GHYY_1044_MONOMER

Subsystem: Retinol metabolism